One subsystem of allOutput (diCenzo-GC/S_meliloti_pSymA_swapping), a genome-scale metabolic model of an organism or community that the file does not name: 3 reactions and 1 gene.
The model file names no subsystems; reactions are grouped by the subsystem or pathway that their identifiers have in BiGG, VMH, KEGG or MetaCyc, so a group may be only a fragment of its pathway.

- 2 Geranylgeranyl diphosphate -> PPi + Prephytoene diphosphate in the cytosol. Geranylgeranyl-diphosphate:geranylgeranyl-diphosphate (EC 2.5.1.32, 2.5.1.99), encoded by Annotated_BL225C.CDS.8313.
- Prephytoene diphosphate -> PPi + 15-cis-Phytoene in the cytosol. prephytoene diphosphate:geranylgeranyl-diphosphate (EC 2.5.1.32), encoded by Annotated_BL225C.CDS.8313.
- Prephytoene diphosphate -> PPi + Phytoene in the cytosol. prephytoene diphosphate:geranylgeranyl-diphosphate (EC 2.5.1.32), encoded by Annotated_BL225C.CDS.8313.

Subsystem: Carotenoid biosynthesis